Sulfur metabolism in Homo sapiens
Subsystem of ecModel (SysBioChalmers/EnzymeConstrained_humanModels), a genome-scale metabolic model of Homo sapiens. It holds 11 reactions and 6 genes.

1. (No1)
   3-sulfinoalanine [cytosol] + AKG [cytosol] + H+ [cytosol] + 8.6266e-07 prot_P17174 [extracellular] => 3-sulfinylpyruvic acid [cytosol] + glutamate [cytosol]
   Genes: GOT1

2. (No1)
   SAM [cytosol] + THF [cytosol] + 5.008e-05 prot_P50135 [extracellular] => 5-methyl-THF [cytosol] + SAH [cytosol]
   Genes: HNMT

3. (arm)
   H2O + PAP => pmet_HMR_4084  (cytosol)
   Genes: BPNT2 or BPNT1

4. (No1)
   pmet_HMR_4084 [cytosol] + 1.712e-05 prot_Q9NX62 [extracellular] => AMP [cytosol] + Pi [cytosol]
   Genes: BPNT2

5. (No2)
   pmet_HMR_4084 [cytosol] + 2.5253e-05 prot_O95861 [extracellular] => AMP [cytosol] + Pi [cytosol]
   Genes: BPNT1

6. (arm)
   H2O + PAPS => pmet_HMR_4187  (cytosol)
   Genes: BPNT2 or BPNT1

7. (No1)
   1.712e-05 prot_Q9NX62 [extracellular] + pmet_HMR_4187 [cytosol] => adenylyl sulfate [cytosol] + Pi [cytosol]
   Genes: BPNT2

8. (No2)
   2.5253e-05 prot_O95861 [extracellular] + pmet_HMR_4187 [cytosol] => adenylyl sulfate [cytosol] + Pi [cytosol]
   Genes: BPNT1

9. (arm)
   dimethylglycine + H+ + SAH => pmet_HMR_4701  (cytosol)
   Genes: SARDH or DMGDH

10. (No1)
   0.0042735 prot_Q9UL12 [extracellular] + pmet_HMR_4701 [cytosol] => SAM [cytosol] + sarcosine [cytosol]
   Genes: SARDH

11. (No2)
   0.00092593 prot_Q9UI17 [extracellular] + pmet_HMR_4701 [cytosol] => SAM [cytosol] + sarcosine [cytosol]
   Genes: DMGDH